# Secondary Metabolites: Shikimate Pathway (SMP0463249)

Organism: Bacteroides thetaiotaomicron VPI-5482
Category: Metabolite Pathway / Metabolic
Propagated by homology from SMP0001001

## Summary
The biosynthesis of shikimate starts with D-Erythrose-4-phosphate getting transformed into 3-deoxy-D-arabino-heptulosonate-7-phosphate through a phospho-2-dehydro-3-deoxyheptonate aldolase. This is followed by a 3-dehydroquinate synthase converting the 3-deoxy-D-arabino-heptulosonate-7-phosphate into a 3-dehydroquinate which in turn is conveted to 3-dehydroshikimate through a 3-dehydroquinate dehydratase. A this point 3-dehydroshikimate can be turned into Shikimic acid through 2 different reactions involving an NADPH driven Quinate/shikimate dehydrogenase or a NADPH driven shikimate dehydrogenase 2. Shikimate can also be transported through a shikimate:H+ symporter.